One subsystem of Aven (TANG-Wentao/SRP_MetabolicModel), a genome-scale metabolic model of an organism or community that the file does not name: 7 reactions and 11 genes.
The model file names no subsystems; reactions are grouped by the subsystem or pathway that their identifiers have in BiGG, VMH, KEGG or MetaCyc, so a group may be only a fragment of its pathway.

reaction | equation | compartment | EC | gene rule | PMID
phosphate transport in/out via three Na+ symporter | Phosphate [extracellular space] + 3 Na+ [extracellular space] → Phosphate [cytosol] + 3 Na+ [cytosol] | several | 2.A.58.-.- | - | -
ethanol transport out via proton antiport | H+ [extracellular space] + Ethanol [cytosol] → H+ [cytosol] + Ethanol [extracellular space] | several | - | - | -
formate transport in via proton symport | H+ [extracellular space] + Formate [extracellular space] ⇌ Formate [cytosol] + H+ [cytosol] | several | - | - | -
sulfate transport in via proton symport | H+ [extracellular space] + Sulfate [extracellular space] ⇌ H+ [cytosol] + Sulfate [cytosol] | several | 2.A.53.-.- | - | -
AMP,sulfite:(acceptor) oxidoreductase | Menaquinol 8 [cytosol] + APS [cytosol] → AMP [cytosol] + Menaquinone 8 [cytosol] + 2 H+ [extracellular space] + Sulfite [cytosol] | several | 1.8.99.2 | ARCVE_RS02095 and ARCVE_RS02100 | -
Hydrogenase (menaquinone8: 2 protons) | Menaquinone 8 [cytosol] + H2 [extracellular space] → 2 H+ [extracellular space] + Menaquinol 8 [cytosol] | several | 1.18.99.1 | ARCVE_RS00690 and ARCVE_RS00695 and ARCVE_RS00700 and ARCVE_RS00685 | -
RXN-11923 | 4 H+ [cytosol] + 2 Menaquinol 8 [cytosol] + DsrC-persulfides [cytosol] → H2S [cytosol] + 4 H+ [extracellular space] + 2 Menaquinone 8 [cytosol] + DsrC-disulfide-form [cytosol] | several | - | ARCVE_RS08400 and ARCVE_RS08395 and ARCVE_RS08390 and ARCVE_RS08380 and ARCVE_RS08385 | -

Subsystem: Transport